One subsystem of AGORA2 Streptococcus equi subsp equi 4047, a genome-scale metabolic model of Streptococcus equi subsp equi 4047, version 2.01: 454 reactions and 118 genes (part 3 of 3).

295. Glucuronate transport in via proton symport O-Desmethylepigalantamine Glucuronide
   H+ [extracellular space] + O-Desmethylepigalantamine Glucuronide [extracellular space] -> H+ [cytosol] + O-Desmethylepigalantamine Glucuronide [cytosol]

296. beta-glucuronidase reaction product export O-Desmethylepigalantamine
   O-Desmethylepigalantamine [cytosol] -> O-Desmethylepigalantamine [extracellular space]

297. Glucuronate transport in via proton symport O-Desmethylgalantamine Glucuronide
   H+ [extracellular space] + O-Desmethylgalantamine Glucuronide [extracellular space] -> H+ [cytosol] + O-Desmethylgalantamine Glucuronide [cytosol]

298. beta-glucuronidase reaction product export O-Desmethylgalantamine
   O-Desmethylgalantamine [cytosol] -> O-Desmethylgalantamine [extracellular space]

299. Glucuronate transport in via proton symport Etravarine Monohydroxylated Glucuronide (M7)
   H+ [extracellular space] + Etravarine Monohydroxylated Glucuronide (M7) [extracellular space] -> H+ [cytosol] + Etravarine Monohydroxylated Glucuronide (M7) [cytosol]

300. beta-glucuronidase reaction product export Etravarine Monohydroxylated (M1  M2  M3)
   Etravarine Monohydroxylated (M1, M2, M3) [cytosol] -> Etravarine Monohydroxylated (M1, M2, M3) [extracellular space]

301. Glucuronate transport in via proton symport Phenobarbital O-Glucuronide
   H+ [extracellular space] + Phenobarbital O-Glucuronide [extracellular space] -> H+ [cytosol] + Phenobarbital O-Glucuronide [cytosol]

302. beta-glucuronidase reaction product export P-Hydroxyphenobarbital
   P-Hydroxyphenobarbital [cytosol] -> P-Hydroxyphenobarbital [extracellular space]

303. L-phenylalanine reversible transport via proton symport
   H+ [extracellular space] + L-phenylalanine [extracellular space] <-> H+ [cytosol] + L-phenylalanine [cytosol]

304. Glucuronate transport in via proton symport 3-(3-Hydroxyphenyl)Propionate Glucuronide
   H+ [extracellular space] + 3-(3-Hydroxyphenyl)Propionate Glucuronide [extracellular space] -> H+ [cytosol] + 3-(3-Hydroxyphenyl)Propionate Glucuronide [cytosol]

305. beta-glucuronidase reaction product export 3-(3-hydroxyphenyl)propionate
   p-hydroxyphenylpropionic acid [cytosol] -> p-hydroxyphenylpropionic acid [extracellular space]

306. Glucuronate transport in via proton symport Phenacetin Glucuronide
   H+ [extracellular space] + Phenacetin Glucuronide [extracellular space] -> H+ [cytosol] + Phenacetin Glucuronide [cytosol]

307. phosphate transport via ABC system, EC 3.6.3.27
   ATP [cytosol] + H2O [cytosol] + phosphate [extracellular space] -> ADP [cytosol] + H+ [cytosol] + 2 phosphate [cytosol]
   Genes: (g.26915.CDS.1442 or g.26915.CDS.1843 or g.26915.CDS.1890) and (g.26915.CDS.1219 or g.26915.CDS.1043) and (g.26915.CDS.1763 or g.26915.CDS.1895) and (g.26915.CDS.1105 or g.26915.CDS.1178)

308. PIt7ir
   3 Sodium [extracellular space] + phosphate [extracellular space] -> 3 Sodium [cytosol] + phosphate [cytosol]
   Genes: g.26915.CDS.505

309. Pantothenate transport via ECF transporter
   ATP [cytosol] + H2O [cytosol] + (R)-Pantothenate [extracellular space] -> ADP [cytosol] + H+ [cytosol] + phosphate [cytosol] + (R)-Pantothenate [cytosol]
   Genes: 553482.3.1091.peg

310. Glucuronate transport in via proton symport Probenecid Acyl Beta-D-Glucuronide
   H+ [extracellular space] + Probenecid Acyl Beta-D-Glucuronide [extracellular space] -> H+ [cytosol] + Probenecid Acyl Beta-D-Glucuronide [cytosol]

311. beta-glucuronidase reaction product export Probenecid
   Probenecid [cytosol] -> Probenecid [extracellular space]

312. Glucuronate transport in via proton symport Prontosil Glucuronide
   H+ [extracellular space] + Prontosil Glucuronide [extracellular space] -> H+ [cytosol] + Prontosil Glucuronide [cytosol]

313. beta-glucuronidase reaction product export Prontosil
   Prontosil [cytosol] -> Prontosil [extracellular space]

314. Glucuronate transport in via proton symport Propranolol Glucuronide
   H+ [extracellular space] + Propranolol Glucuronide [extracellular space] -> H+ [cytosol] + Propranolol Glucuronide [cytosol]

315. beta-glucuronidase reaction product export Propranolol
   Propranolol [cytosol] -> Propranolol [extracellular space]

316. L-proline transport via ABC system
   ATP [cytosol] + H2O [cytosol] + L-proline [extracellular space] -> ADP [cytosol] + H+ [cytosol] + phosphate [cytosol] + L-proline [cytosol]
   Genes: ((g.26915.CDS.1865 or g.26915.CDS.1807)) or ((g.26915.CDS.1886 or g.26915.CDS.1561))

317. Glucuronate transport in via proton symport Paroxetine Mii Glucuronide
   H+ [extracellular space] + Paroxetine Mii Glucuronide [extracellular space] -> H+ [cytosol] + Paroxetine Mii Glucuronide [cytosol]

318. beta-glucuronidase reaction product export Paroxetine Mii
   Paroxetine Mii [cytosol] -> Paroxetine Mii [extracellular space]

319. Glucuronate transport in via proton symport Paroxetine Mi Glucuronide
   H+ [extracellular space] + Paroxetine Mi Glucuronide [extracellular space] -> H+ [cytosol] + Paroxetine Mi Glucuronide [cytosol]

320. beta-glucuronidase reaction product export Paroxetine Mi
   Paroxetine Mi [cytosol] -> Paroxetine Mi [extracellular space]

321. Putrescine-ABC transport, EC 3.6.3.31
   ATP [cytosol] + H2O [cytosol] + Putrescine [extracellular space] -> ADP [cytosol] + H+ [cytosol] + phosphate [cytosol] + Putrescine [cytosol]
   Genes: (g.26915.CDS.1312) and (g.26915.CDS.1027) and (g.26915.CDS.1180) and (g.26915.CDS.1691)

322. Glucuronate transport in via proton symport pitavastatin-glucuronide
   H+ [extracellular space] + pitavastatin-glucuronide [extracellular space] -> H+ [cytosol] + pitavastatin-glucuronide [cytosol]

323. beta-glucuronidase reaction product export pitavastatin
   pitavastatin [cytosol] -> pitavastatin [extracellular space]

324. Glucuronate transport in via proton symport pravastatin glucuronide
   H+ [extracellular space] + pravastatin glucuronide [extracellular space] -> H+ [cytosol] + pravastatin glucuronide [cytosol]

325. beta-glucuronidase reaction product export pravastatin
   pravastatin [cytosol] -> pravastatin [extracellular space]

326. Pyridoxamine transport via ECF transporter
   ATP [cytosol] + H2O [cytosol] + Pyridoxamine [extracellular space] -> ADP [cytosol] + H+ [cytosol] + phosphate [cytosol] + Pyridoxamine [cytosol]

327. Pyridoxine transport via ECF transporter
   ATP [cytosol] + H2O [cytosol] + Pyridoxine [extracellular space] -> ADP [cytosol] + H+ [cytosol] + phosphate [cytosol] + Pyridoxine [cytosol]
   Genes: 553482.3.1103_17.peg or 553482.3.2001_18.peg

328. Pyridoxal transport via ECF transporter
   ATP [cytosol] + H2O [cytosol] + Pyridoxal [extracellular space] -> ADP [cytosol] + H+ [cytosol] + phosphate [cytosol] + Pyridoxal [cytosol]

329. Ubiquinone-8 uptake via ABC transporter
   ATP [cytosol] + H2O [cytosol] + Ubiquinone-8 [extracellular space] -> ADP [cytosol] + H+ [cytosol] + phosphate [cytosol] + Ubiquinone-8 [cytosol]

330. Glucuronate transport in via proton symport Lactam N-Glucuronide Of R406
   H+ [extracellular space] + Lactam N-Glucuronide Of R406 [extracellular space] -> H+ [cytosol] + Lactam N-Glucuronide Of R406 [cytosol]

331. beta-glucuronidase reaction product export R406
   R406 [cytosol] -> R406 [extracellular space]

332. Glucuronate transport in via proton symport Glucuronide R529
   H+ [extracellular space] + Glucuronide R529 [extracellular space] -> H+ [cytosol] + Glucuronide R529 [cytosol]

333. beta-glucuronidase reaction product export R529
   R529 [cytosol] -> R529 [extracellular space]

334. beta-glucuronidase reaction product export regorafenib
   Regorafenib [cytosol] -> Regorafenib [extracellular space]

335. Glucuronate transport in via proton symport Repaglinide Acyl-Beta-D-Glucuronide
   H+ [extracellular space] + Repaglinide Acyl-Beta-D-Glucuronide [extracellular space] -> H+ [cytosol] + Repaglinide Acyl-Beta-D-Glucuronide [cytosol]

336. beta-glucuronidase reaction product export Repaglinide
   Repaglinide [cytosol] -> Repaglinide [extracellular space]

337. riboflavin transport in via proton symport reversible
   H+ [extracellular space] + Riboflavin [extracellular space] <-> H+ [cytosol] + Riboflavin [cytosol]
   Genes: g.26915.CDS.1144

338. Riboflavin Transport (ATP Dependent)
   ATP [cytosol] + H2O [cytosol] + Riboflavin [extracellular space] -> ADP [cytosol] + H+ [cytosol] + phosphate [cytosol] + Riboflavin [cytosol]
   Genes: 553482.3.1895.peg

339. Glucuronate transport in via proton symport SKF 104557 Carbamyl Glucuronide
   H+ [extracellular space] + SKF 104557 Carbamyl Glucuronide [extracellular space] -> H+ [cytosol] + SKF 104557 Carbamyl Glucuronide [cytosol]

340. beta-glucuronidase reaction product export SKF 104557  (N-Despropyl Ropinirole)
   SKF 104557 (N-Despropyl Ropinirole) [cytosol] -> SKF 104557 (N-Despropyl Ropinirole) [extracellular space]

341. Glucuronate transport in via proton symport SKF 96990 Glucuronide
   H+ [extracellular space] + SKF 96990 Glucuronide [extracellular space] -> H+ [cytosol] + SKF 96990 Glucuronide [cytosol]

342. beta-glucuronidase reaction product export SKF 96990
   SKF 96990 [cytosol] -> SKF 96990 [extracellular space]

343. Glucuronate transport in via proton symport SKF 89124 Glucuronide
   H+ [extracellular space] + SKF 89124 Glucuronide [extracellular space] -> H+ [cytosol] + SKF 89124 Glucuronide [cytosol]

344. beta-glucuronidase reaction product export Hydroxy Ropinirole
   Hydroxy Ropinirole [cytosol] -> Hydroxy Ropinirole [extracellular space]

345. Glucuronate transport in via proton symport rosuvastatin-glucuronide
   H+ [extracellular space] + rosuvastatin-glucuronide [extracellular space] -> H+ [cytosol] + rosuvastatin-glucuronide [cytosol]

346. beta-glucuronidase reaction product export rosuvastatin
   rosuvastatin [cytosol] -> rosuvastatin [extracellular space]

347. Glucuronate transport in via proton symport R-6-Hydroxywarfarin Glucuronate
   R-6-Hydroxywarfarin Glucuronate [extracellular space] + H+ [extracellular space] -> R-6-Hydroxywarfarin Glucuronate [cytosol] + H+ [cytosol]

348. beta-glucuronidase reaction product export R-6-Hydroxywarfarin
   R-6-Hydroxywarfarin [cytosol] -> R-6-Hydroxywarfarin [extracellular space]

349. Glucuronate transport in via proton symport R-7-Hydroxy Warfarin Glucuronate
   R-7-Hydroxy Warfarin Glucuronate [extracellular space] + H+ [extracellular space] -> R-7-Hydroxy Warfarin Glucuronate [cytosol] + H+ [cytosol]

350. beta-glucuronidase reaction product export R-7-Hydroxywarfarin
   R-7-Hydroxywarfarin [cytosol] -> R-7-Hydroxywarfarin [extracellular space]

351. Glucuronate transport in via proton symport R-8-Hydroxywarfarin Glucuronate
   R-8-Hydroxywarfarin Glucuronate [extracellular space] + H+ [extracellular space] -> R-8-Hydroxywarfarin Glucuronate [cytosol] + H+ [cytosol]

352. beta-glucuronidase reaction product export R-8-Hydroxywarfarin
   R-8-Hydroxywarfarin [cytosol] -> R-8-Hydroxywarfarin [extracellular space]

353. salicin transport via PEP:Pyr PTS
   Phosphoenolpyruvate [cytosol] + Salicin [extracellular space] -> Pyruvate [cytosol] + Salicin 6-phosphate [cytosol]
   Genes: (g.26915.CDS.366) and (g.26915.CDS.1391) and (g.26915.CDS.15) and (g.26915.CDS.1391) and (g.26915.CDS.1391)

354. D sorbitol transport via PEPPyr PTS
   Phosphoenolpyruvate [cytosol] + D-glucitol [extracellular space] -> Pyruvate [cytosol] + D-Sorbitol 6-phosphate [cytosol]
   Genes: (g.26915.CDS.366) and (g.26915.CDS.15) and (g.26915.CDS.235) and (g.26915.CDS.375) and (g.26915.CDS.258)

355. beta-glucuronidase reaction product export Sb-611855 (Intermediate Of M3)
   Sb-611855 (Intermediate Of M3) [cytosol] -> Sb-611855 (Intermediate Of M3) [extracellular space]

356. beta-glucuronidase reaction product export Sb_Y (Intermediate Of M4)
   Sb_Y (Intermediate Of M4) [cytosol] -> Sb_Y (Intermediate Of M4) [extracellular space]

357. Glucuronate transport in via proton symport SCH 488128
   H+ [extracellular space] + SCH 488128 [extracellular space] -> H+ [cytosol] + SCH 488128 [cytosol]

358. Glucuronate transport in via proton symport SCH 57871 Glucuronide
   H+ [extracellular space] + SCH 57871 Glucuronide [extracellular space] -> H+ [cytosol] + SCH 57871 Glucuronide [cytosol]

359. beta-glucuronidase reaction product export SCH 57871
   SCH 57871 [cytosol] -> SCH 57871 [extracellular space]

360. L-serine reversible transport via proton symport
   H+ [extracellular space] + L-serine [extracellular space] <-> H+ [cytosol] + L-serine [cytosol]

361. Glucuronate transport in via proton symport Nw 1689 Acyl Glucuronide
   H+ [extracellular space] + Nw 1689 Acyl Glucuronide [extracellular space] -> H+ [cytosol] + Nw 1689 Acyl Glucuronide [cytosol]

362. beta-glucuronidase reaction product export Nw 1689 (N-Dealkylated Safinamide)
   Nw 1689 (N-Dealkylated Safinamide) [cytosol] -> Nw 1689 (N-Dealkylated Safinamide) [extracellular space]

363. Glucuronate transport in via proton symport Sulfathiazole Glucuronide
   H+ [extracellular space] + Sulfathiazole Glucuronide [extracellular space] -> H+ [cytosol] + Sulfathiazole Glucuronide [cytosol]

364. beta-glucuronidase reaction product export Sulfathiazole
   Sulfathiazole [cytosol] -> Sulfathiazole [extracellular space]

365. Siroheme transport via ABC system
   ATP [cytosol] + H2O [cytosol] + Siroheme [extracellular space] -> ADP [cytosol] + H+ [cytosol] + phosphate [cytosol] + Siroheme [cytosol]

366. Glucuronate transport in via proton symport simvastatin-acyl-glucuronide
   H+ [extracellular space] + simvastatin-acyl-glucuronide [extracellular space] -> H+ [cytosol] + simvastatin-acyl-glucuronide [cytosol]

367. Glucuronate transport in via proton symport 2-Sulfamoylacetylphenol Glucuronide
   H+ [extracellular space] + 2-Sulfamoylacetylphenol Glucuronide [extracellular space] -> H+ [cytosol] + 2-Sulfamoylacetylphenol Glucuronide [cytosol]

368. beta-glucuronidase reaction product export 2-Sulfamoylacetylphenol
   2-Sulfamoylacetylphenol [cytosol] -> 2-Sulfamoylacetylphenol [extracellular space]

369. beta-glucuronidase reaction product export simvastatin dihydroxy acid form
   simvastatin dihydroxy acid form [cytosol] -> simvastatin dihydroxy acid form [extracellular space]

370. Glucuronate transport in via proton symport SN38 glucuronide
   H+ [extracellular space] + SN38 glucuronide [extracellular space] -> H+ [cytosol] + SN38 glucuronide [cytosol]

371. beta-glucuronidase reaction product export SN-38 (active metabolite of irinotecan)
   SN-38 [cytosol] -> SN-38 [extracellular space]

372. sulfate transport in via proton symport
   H+ [extracellular space] + sulfate [extracellular space] <-> H+ [cytosol] + sulfate [cytosol]

373. spermidine transport via ABC system, EC 3.6.3.31
   ATP [cytosol] + H2O [cytosol] + Spermidine [extracellular space] -> ADP [cytosol] + H+ [cytosol] + phosphate [cytosol] + Spermidine [cytosol]
   Genes: (g.26915.CDS.1312) and (g.26915.CDS.1027) and (g.26915.CDS.1180) and (g.26915.CDS.1691)

374. Glucuronate transport in via proton symport Sulfinpyrazone Glucuronide
   H+ [extracellular space] + Sulfinpyrazone Glucuronide [extracellular space] -> H+ [cytosol] + Sulfinpyrazone Glucuronide [cytosol]

375. Glucuronate transport in via proton symport Sulfinpyrazone Sulfone Glucuronide
   H+ [extracellular space] + Sulfinpyrazone Sulfone Glucuronide [extracellular space] -> H+ [cytosol] + Sulfinpyrazone Sulfone Glucuronide [cytosol]

376. beta-glucuronidase reaction product export Sulfinpyrazone Sulfone
   Sulfinpyrazone Sulfone [cytosol] -> Sulfinpyrazone Sulfone [extracellular space]

377. beta-glucuronidase reaction product export Sulfinpyrazone
   Sulfinpyrazone [cytosol] -> Sulfinpyrazone [extracellular space]

378. Glucuronate transport in via proton symport Sitagliptin M3 (Ether Glucuronide Conjugate Of A Hydroxylated Derivative)
   H+ [extracellular space] + Sitagliptin M3 (Ether Glucuronide Conjugate Of A Hydroxylated Derivative) [extracellular space] -> H+ [cytosol] + Sitagliptin M3 (Ether Glucuronide Conjugate Of A Hydroxylated Derivative) [cytosol]

379. Glucuronate transport in via proton symport Sitagliptin M4 (N-Carbomyl Glucuronide Conjugate)
   H+ [extracellular space] + Sitagliptin M4 (N-Carbomyl Glucuronide Conjugate) [extracellular space] -> H+ [cytosol] + Sitagliptin M4 (N-Carbomyl Glucuronide Conjugate) [cytosol]

380. beta-glucuronidase reaction product export Sitagliptin
   Sitagliptin [cytosol] -> Sitagliptin [extracellular space]

381. succinate transport via proton symport
   H+ [extracellular space] + Succinate [extracellular space] <-> H+ [cytosol] + Succinate [cytosol]

382. sucrose transport via PEP:Pyr PTS, EC 2.7.1.69
   Phosphoenolpyruvate [cytosol] + Sucrose [extracellular space] -> Pyruvate [cytosol] + Sucrose 6-phosphate [cytosol]
   Genes: (g.26915.CDS.366) and (g.26915.CDS.15) and (g.26915.CDS.858) and (g.26915.CDS.858)

383. Glucuronate transport in via proton symport S-4-Hydroxywarfarin Glucuronate
   S-4-Hydroxywarfarin Glucuronate [extracellular space] + H+ [extracellular space] -> S-4-Hydroxywarfarin Glucuronate [cytosol] + H+ [cytosol]

384. beta-glucuronidase reaction product export S-4-Hydroxywarfarin
   S-4-Hydroxywarfarin [cytosol] -> S-4-Hydroxywarfarin [extracellular space]

385. Glucuronate transport in via proton symport S-6-Hydroxywarfarin Glucuronate
   S-6-Hydroxywarfarin Glucuronate [extracellular space] + H+ [extracellular space] -> S-6-Hydroxywarfarin Glucuronate [cytosol] + H+ [cytosol]

386. beta-glucuronidase reaction product export S-6-Hydroxywarfarin
   S-6-Hydroxywarfarin [cytosol] -> S-6-Hydroxywarfarin [extracellular space]

387. Glucuronate transport in via proton symport N-(2-Methyl-3-Chlorophenyl)-Anthranilic Acid
   H+ [extracellular space] + N-(2-Methyl-3-Chlorophenyl)-Anthranilic Acid [extracellular space] -> H+ [cytosol] + N-(2-Methyl-3-Chlorophenyl)-Anthranilic Acid [cytosol]

388. Glucuronate transport in via proton symport Troglitazone Glucuronide
   H+ [extracellular space] + Troglitazone Glucuronide [extracellular space] -> H+ [cytosol] + Troglitazone Glucuronide [cytosol]

389. beta-glucuronidase reaction product export Troglitazone
   Troglitazone [cytosol] -> Troglitazone [extracellular space]

390. Thymidine Transport in via Proton Symport Reversible
   H+ [extracellular space] + Thymidine [extracellular space] <-> H+ [cytosol] + Thymidine [cytosol]

391. thiamine transport via ABC system
   ATP [cytosol] + H2O [cytosol] + Thiamin [extracellular space] -> ADP [cytosol] + H+ [cytosol] + phosphate [cytosol] + Thiamin [cytosol]
   Genes: 553482.3.788.peg

392. beta-glucuronidase reaction product export thiomethyl-sulphoxide-conjugate-acetaminophen
   thiomethyl-sulphoxide-conjugate-acetaminophen [cytosol] -> thiomethyl-sulphoxide-conjugate-acetaminophen [extracellular space]

393. beta-glucuronidase reaction product export Tolfenamic Acid 1A
   Tolfenamic Acid 1A [cytosol] -> Tolfenamic Acid 1A [extracellular space]

394. beta-glucuronidase reaction product export Tolfenamic Acid 1B
   Tolfenamic Acid 1B [cytosol] -> Tolfenamic Acid 1B [extracellular space]

395. beta-glucuronidase reaction product export Tolfenamic Acid 1X
   Tolfenamic Acid 1X [cytosol] -> Tolfenamic Acid 1X [extracellular space]

396. beta-glucuronidase reaction product export Tolfenamic Acid 2A
   Tolfenamic Acid 2A [cytosol] -> Tolfenamic Acid 2A [extracellular space]

397. beta-glucuronidase reaction product export Tolfenamic Acid 2
   Tolfenamic Acid 2 [cytosol] -> Tolfenamic Acid 2 [extracellular space]

398. beta-glucuronidase reaction product export Tolfenamic Acid 3
   Tolfenamic Acid 3 [cytosol] -> Tolfenamic Acid 3 [extracellular space]

399. beta-glucuronidase reaction product export Tolfenamic Acid 4
   Tolfenamic Acid 4 [cytosol] -> Tolfenamic Acid 4 [extracellular space]

400. Glucuronate transport in via proton symport N-(2-Hydroxymethyl-3-Chlorophenyl)-Anthranilic Acid
   H+ [extracellular space] + N-(2-Hydroxymethyl-3-Chlorophenyl)-Anthranilic Acid [extracellular space] -> H+ [cytosol] + N-(2-Hydroxymethyl-3-Chlorophenyl)-Anthranilic Acid [cytosol]

401. Glucuronate transport in via proton symport N-(2-Hydroxymethyl-3-Chloro-4-Hydroxyphenyl)-Anthranilic Acid
   H+ [extracellular space] + N-(2-Hydroxymethyl-3-Chloro-4-Hydroxyphenyl)-Anthranilic Acid [extracellular space] -> H+ [cytosol] + N-(2-Hydroxymethyl-3-Chloro-4-Hydroxyphenyl)-Anthranilic Acid [cytosol]

402. Glucuronate transport in via proton symport N-(2-Formyl-3-Chlorophenyl) Anthranilic Acid
   H+ [extracellular space] + N-(2-Formyl-3-Chlorophenyl) Anthranilic Acid [extracellular space] -> H+ [cytosol] + N-(2-Formyl-3-Chlorophenyl) Anthranilic Acid [cytosol]

403. Glucuronate transport in via proton symport Tolfenamic Acid M4A
   H+ [extracellular space] + Tolfenamic Acid M4A [extracellular space] -> H+ [cytosol] + Tolfenamic Acid M4A [cytosol]

404. Glucuronate transport in via proton symport N-(2-Methyl-3- Chloro-4-Hydroxyphenyl)-Anthranilic Acid
   H+ [extracellular space] + N-(2-Methyl-3- Chloro-4-Hydroxyphenyl)-Anthranilic Acid [extracellular space] -> H+ [cytosol] + N-(2-Methyl-3- Chloro-4-Hydroxyphenyl)-Anthranilic Acid [cytosol]

405. Glucuronate transport in via proton symport Tolfenamic Acid M5A
   H+ [extracellular space] + Tolfenamic Acid M5A [extracellular space] -> H+ [cytosol] + Tolfenamic Acid M5A [cytosol]

406. Glucuronate transport in via proton symport Tolfenamic Acid M5B
   H+ [extracellular space] + Tolfenamic Acid M5B [extracellular space] -> H+ [cytosol] + Tolfenamic Acid M5B [cytosol]

407. Glucuronate transport in via proton symport N-(2-Carboxy-3-Chlorophenyl)-Anthranilic Acid
   H+ [extracellular space] + N-(2-Carboxy-3-Chlorophenyl)-Anthranilic Acid [extracellular space] -> H+ [cytosol] + N-(2-Carboxy-3-Chlorophenyl)-Anthranilic Acid [cytosol]

408. Glucuronate transport in via proton symport N-(2-Methyl-3-Chloro-4-Metoxyphenyl)-Anthranilic Acid
   H+ [extracellular space] + N-(2-Methyl-3-Chloro-4-Metoxyphenyl)-Anthranilic Acid [extracellular space] -> H+ [cytosol] + N-(2-Methyl-3-Chloro-4-Metoxyphenyl)-Anthranilic Acid [cytosol]

409. beta-glucuronidase reaction product export Tolfenamic Acid
   Tolfenamic Acid [cytosol] -> Tolfenamic Acid [extracellular space]

410. Glucuronate transport in via proton symport Telmisartan Glucuronide
   H+ [extracellular space] + Telmisartan Glucuronide [extracellular space] -> H+ [cytosol] + Telmisartan Glucuronide [cytosol]

411. beta-glucuronidase reaction product export Telmisartan
   Telmisartan [cytosol] -> Telmisartan [extracellular space]

412. beta-glucuronidase reaction product export thiomethyl-conjugate-acetaminophen
   thiomethyl-conjugate-acetaminophen [cytosol] -> thiomethyl-conjugate-acetaminophen [extracellular space]

413. Glucuronate transport in via proton symport Tolcapone N-Acetyl Amino Glucuronide
   H+ [extracellular space] + Tolcapone N-Acetyl Amino Glucuronide [extracellular space] -> H+ [cytosol] + Tolcapone N-Acetyl Amino Glucuronide [cytosol]

414. beta-glucuronidase reaction product export Tolcapone N-Acetyl Amino Metabolite
   Tolcapone N-Acetyl Amino Metabolite [cytosol] -> Tolcapone N-Acetyl Amino Metabolite [extracellular space]

415. Glucuronate transport in via proton symport Tolcapone Amine Glucuronide
   H+ [extracellular space] + Tolcapone Amine Glucuronide [extracellular space] -> H+ [cytosol] + Tolcapone Amine Glucuronide [cytosol]

416. beta-glucuronidase reaction product export Tolcapone Amine Derivative
   Tolcapone Amine Derivative [cytosol] -> Tolcapone Amine Derivative [extracellular space]

417. Glucuronate transport in via proton symport Tolcapone 3-Beta-D-Glucuronide
   H+ [extracellular space] + Tolcapone 3-Beta-D-Glucuronide [extracellular space] -> H+ [cytosol] + Tolcapone 3-Beta-D-Glucuronide [cytosol]

418. beta-glucuronidase reaction product export Tolcapone?è
   Tolcapone [cytosol] -> Tolcapone [extracellular space]

419. beta-glucuronidase reaction product export Tempol Hydroxylamine
   Tempol Hydroxylamine [cytosol] -> Tempol Hydroxylamine [extracellular space]

420. Glucuronate transport in via proton symport Tempol 1-O-Glucuronide And 4-O-Glucoside
   H+ [extracellular space] + Tempol 1-O-Glucuronide And 4-O-Glucoside [extracellular space] -> H+ [cytosol] + Tempol 1-O-Glucuronide And 4-O-Glucoside [cytosol]

421. Glucuronate transport in via proton symport Tempol 4-O-Glucuronide
   H+ [extracellular space] + Tempol 4-O-Glucuronide [extracellular space] -> H+ [cytosol] + Tempol 4-O-Glucuronide [cytosol]

422. beta-glucuronidase reaction product export Tempol 4-O-Glucoside
   Tempol 4-O-Glucoside [cytosol] -> Tempol 4-O-Glucoside [extracellular space]

423. trehalose transport via PEP:Pyr PTS, EC 2.7.1.69
   Phosphoenolpyruvate [cytosol] + Trehalose [extracellular space] -> Pyruvate [cytosol] + alpha,alpha-Trehalose 6-phosphate [cytosol]
   Genes: (g.26915.CDS.366) and (g.26915.CDS.15)

424. L-tryptophan reversible transport via proton symport
   H+ [extracellular space] + L-tryptophan [extracellular space] <-> H+ [cytosol] + L-tryptophan [cytosol]

425. Glucuronate transport in via proton symport thiomethyl-sulphoxide-acetaminophen-glucuronide
   H+ [extracellular space] + thiomethyl-sulphoxide-acetaminophen-glucuronide [extracellular space] -> H+ [cytosol] + thiomethyl-sulphoxide-acetaminophen-glucuronide [cytosol]

426. L-tyrosine reversible transport via proton symport
   H+ [extracellular space] + L-tyrosine [extracellular space] <-> H+ [cytosol] + L-tyrosine [cytosol]

427. uracil transport in via proton symport
   H+ [extracellular space] + uracil [extracellular space] -> H+ [cytosol] + uracil [cytosol]
   Genes: g.26915.CDS.1126

428. L-valine reversible transport via proton symport
   H+ [extracellular space] + L-valine [extracellular space] <-> H+ [cytosol] + L-valine [cytosol]
   Genes: g.26915.CDS.1380

429. L-Valine Transport in via Sodium Symport
   Sodium [extracellular space] + L-valine [extracellular space] -> Sodium [cytosol] + L-valine [cytosol]
   Genes: 553482.3.1944_27.peg

430. zinc transport via ABC system, EC 3.6.3.5
   ATP [cytosol] + H2O [cytosol] + Zinc [extracellular space] -> ADP [cytosol] + H+ [cytosol] + phosphate [cytosol] + Zinc [cytosol]
   Genes: (g.26915.CDS.413) and (g.26915.CDS.675)

431. Major Facilitator(MFS) TCDB:2.A.1.14.6
   Chloride [extracellular space] <-> Chloride [cytosol]
   Genes: g.26915.CDS.560 or g.26915.CDS.801

432. 7-Aminoclonazepam transport, reversible, hypothetical reaction
   7-Aminoclonazepam [extracellular space] <-> 7-Aminoclonazepam [cytosol]

433. 7-Amino Nitrozepam transport, reversible, hypothetical reaction
   7-Amino Nitrozepam [extracellular space] <-> 7-Amino Nitrozepam [cytosol]

434. Clonazepam transport, reversible, hypothetical reaction
   Clonazepam [extracellular space] <-> Clonazepam [cytosol]

435. Nitrosochloramphenicol transport, reversible, hypothetical reaction
   Nitrosochloramphenicol [extracellular space] <-> Nitrosochloramphenicol [cytosol]

436. Nitrazepam transport, reversible, hypothetical reaction
   Nitrazepam, Benzalin, Neozepam [extracellular space] <-> Nitrazepam, Benzalin, Neozepam [cytosol]

437. beta-glucuronidase reaction product export Chloramphenicol
   Chloramphenicol [cytosol] -> Chloramphenicol [extracellular space]

438. Chloramphenicol transport, reversible, hypothetical reaction
   Chloramphenicol [extracellular space] <-> Chloramphenicol [cytosol]

439. Copper transport via ABC system, EC 3.6.3.4
   ATP [cytosol] + Cu2+ [extracellular space] + H2O [cytosol] -> ADP [cytosol] + Cu2+ [cytosol] + H+ [cytosol] + phosphate [cytosol]
   Genes: g.26915.CDS.435

440. Copper export via ATPase, EC 3.6.3, 3.6.3.4
   ATP [cytosol] + Cu2+ [cytosol] + H2O [cytosol] -> ADP [cytosol] + Cu2+ [extracellular space] + H+ [cytosol] + phosphate [cytosol]
   Genes: g.26915.CDS.435

441. Folate Transport by ABCa11
   ATP [cytosol] + Folate [cytosol] + H2O [cytosol] -> ADP [cytosol] + Folate [extracellular space] + H+ [cytosol] + phosphate [cytosol]
   Genes: 553482.3.2275_26.peg or 553482.3.2276_27.peg or 553482.3.2277_27.peg

442. Folate transport via ECF transporter
   ATP [cytosol] + Folate [extracellular space] + H2O [cytosol] -> ADP [cytosol] + Folate [cytosol] + H+ [cytosol] + phosphate [cytosol]

443. Transport of L-Histidine by Y+ Transporter
   L-histidine [cytosol] <-> L-histidine [extracellular space]
   Genes: 553482.3.1837_16.peg

444. L histidine transport in via proton symport
   H+ [extracellular space] + L-histidine [extracellular space] -> H+ [cytosol] + L-histidine [cytosol]

445. Glucuronate transport in via proton symport Hesperetin 3-O-Glucuronide (Aglycone Of Hesperidin)
   H+ [extracellular space] + Hesperetin 3-O-Glucuronide (Aglycone Of Hesperidin) [extracellular space] -> H+ [cytosol] + Hesperetin 3-O-Glucuronide (Aglycone Of Hesperidin) [cytosol]

446. beta-glucuronidase reaction product export Hesperetin 3-O-Glucuronide (Aglycone Of Hesperidin)
   Hesperetin 3-O-Glucuronide (Aglycone Of Hesperidin) [cytosol] -> Hesperetin 3-O-Glucuronide (Aglycone Of Hesperidin) [extracellular space]

447. Glucuronate transport in via proton symport Hesperetin 7-O-Glucuronide (Aglycone Of Hesperidin)
   H+ [extracellular space] + Hesperetin 7-O-Glucuronide (Aglycone Of Hesperidin) [extracellular space] -> H+ [cytosol] + Hesperetin 7-O-Glucuronide (Aglycone Of Hesperidin) [cytosol]

448. beta-glucuronidase reaction product export Hesperetin 7-O-Glucuronide (Aglycone Of Hesperidin)
   Hesperetin 7-O-Glucuronide (Aglycone Of Hesperidin) [cytosol] -> Hesperetin 7-O-Glucuronide (Aglycone Of Hesperidin) [extracellular space]

449. potassium transport via uniport reversible (facilitated diffusion)
   potassium [extracellular space] <-> potassium [cytosol]

450. potassium proton antiporter irreversible
   H+ [extracellular space] + potassium [cytosol] -> H+ [cytosol] + potassium [extracellular space]
   Genes: ((g.26915.CDS.1806)) or ((g.26915.CDS.1374))

451. magnesium transport via ABC system, EC 3.6.3.2
   ATP [cytosol] + H2O [cytosol] + magnesium [extracellular space] -> ADP [cytosol] + H+ [cytosol] + magnesium [cytosol] + phosphate [cytosol]

452. magnesium transport in/out via permease (no H+)
   magnesium [cytosol] <-> magnesium [extracellular space]
   Genes: g.26915.CDS.154

453. Glucuronate transport in via proton symport N-(2-Methyl-3-Chloro-5-Hydroxyphenyl)-Anthranilic Acid
   H+ [extracellular space] + N-(2-Methyl-3-Chloro-5-Hydroxyphenyl)-Anthranilic Acid [extracellular space] -> H+ [cytosol] + N-(2-Methyl-3-Chloro-5-Hydroxyphenyl)-Anthranilic Acid [cytosol]

454. beta-glucuronidase reaction product export N-(2-Methyl-3-Chloro-5-Hydroxyphenyl)-Anthranilic Acid
   N-(2-Methyl-3-Chloro-5-Hydroxyphenyl)-Anthranilic Acid [cytosol] -> N-(2-Methyl-3-Chloro-5-Hydroxyphenyl)-Anthranilic Acid [extracellular space]

Subsystem: Transport, extracellular